nitrate reduction II (assimilatory) in an organism or community that the file does not name
Subsystem of GCF_000154205.1_ASM15420v1_genomic (zimmmermann-kogadeeva-group/GEMsembler), a genome-scale metabolic model of an organism or community that the file does not name. It holds 3 reactions and 2 genes.

reaction | equation | compartment | EC | gene rule | PMID
L-Glutamate:ammonia ligase (ADP-forming) | ATP + L-Glutamate + NH3 => H+ + ADP + Phosphate + L-Glutamine | cytosol | 6.3.1.2 | NZ_DS362243.1_76443_74257 or NZ_DS362249.1_504333_506519 | -
glutamine synthetase, putative | ATP + NH3 + Undecaprenyl-diphospho-N-acetylmuramoyl-(N-acetylglucosamine)-L-alanyl-D-glutamyl-L-lysyl-D-alanyl-D-alanine => H+ + ADP + Phosphate + Undecaprenyl-diphospho-N-acetylmuramoyl-(N-acetylglucosamine)-L-alanyl-D-glutaminyl-L-lysyl-D-alanyl-D-alanine | cytosol | 6.3.1.2 | NZ_DS362243.1_76443_74257 or NZ_DS362249.1_504333_506519 | -
glutamine synthetase, putative | ATP + NH3 + Undecaprenyl-diphospho-N-acetylmuramoyl--N-acetylglucosamine-L-ala-D-glu-meso-2-6-diaminopimeloyl-D-ala-D-ala => H+ + ADP + Phosphate + Undecaprenyl-diphospho-N-acetylmuramoyl-(N-acetylglucosamine)-L-alanyl-D-glutaminyl-meso-2,6-diaminopimeloyl-D-alanyl-D-alanine | cytosol | 6.3.1.2 | NZ_DS362243.1_76443_74257 or NZ_DS362249.1_504333_506519 | -

Genes: NZ_DS362243.1_76443_74257, NZ_DS362249.1_504333_506519